553190.4 (emmamglass/Bacterial_Pathogens_GENRE_Database), a genome-scale metabolic model of Gardnerella vaginalis 409-05: subsystems with one or two reactions
The model file names no subsystems; reactions are grouped by the subsystem or pathway that their identifiers have in BiGG, VMH, KEGG or MetaCyc, so a group may be only a fragment of its pathway.
Gene identifiers with a prefix, such as gva:HMPREF0424_0902, appear to be sequence matches in KEGG and can belong to other species.

Biosynthesis of ansamycins
1. 1-deoxy-1-imino-D-erythrose 4-phosphate synthase (rxn38499_c), EC 2.2.1.1
   ribose-5-phosphate + Aminofructose 6-phosphate <-> Iminoerythrose 4-phosphate + Sedoheptulose7-phosphate  (cytosol)
   Genes: gva:HMPREF0424_0902

superpathway of seleno-compound metabolism
1. O3-Acetyl-L-serine acetate-lyase (adding hydrogen sulfide) (rxn35480_c), EC 2.5.1.47
   Selenide + O-Acetyl-L-serine <-> Selenocysteine + Acetate  (cytosol)
   Genes: gva:HMPREF0424_0549 or pfla:Pflav_073950

Nitrogen metabolism
1. ATP:carbamate phosphotransferase (rxn01016_c), EC 2.7.2.2
   Carbamate + ATP <-> ADP + Carbamoylphosphate  (cytosol)
   Genes: gva:HMPREF0424_0917 or haxi:HAALTHF_04080n or gva:HMPREF0424_0918
2. reduced ferredoxin:dinitrogen oxidoreductase (ATP-hydrolysing) (rxn06874_c), EC 1.18.6.1
   N2 + 16 H2O + 16 ATP + 8 Reducedferredoxin <-> H2 + 16 ADP + 16 Phosphate + 2 NH3 + 6 H+ + 8 Oxidizedferredoxin  (cytosol)
   Genes: mdv:C5Q96_04625

N-Glycan biosynthesis
1. GDPmannose:dolichyl-phosphate O-beta-D-mannosyltransferase (rxn05918_c), EC 2.4.1.83
   GDP-mannose + Dolichyl phosphate + H+ <-> Dolichyl phosphate D-mannose + GDP  (cytosol)
   Genes: nph:NP_4658A

Glyoxylate and dicarboxylate metabolism
1. Formyltetrahydrofolate Hydrolase (rxn32194_c), EC 3.5.1.10
   10-Formyltetrahydrofolate + H2O <-> Formate + H+ + Tetrahydrofolate  (cytosol)
   Genes: sali:L593_08190
2. Phosphoglycolate Phosphatase, Glyoxysomal (rxn35247_c), EC 3.1.3.18
   2-Phosphoglycolate + H2O -> Phosphate + Glycolate  (cytosol)
   Genes: gva:HMPREF0424_0795

Ascorbate and aldarate metabolism
1. rxn07486 (rxn07486_c), EC 2.7.1.69
   L-Ascorbate + Protein N-pros-phosphohistidine <-> L-Ascorbate 6-phosphate + Protein histidine  (cytosol)
   Genes: gva:HMPREF0424_0633 or gva:HMPREF0424_1266 or gva:HMPREF0424_1264 or gva:HMPREF0424_1267

Pentose and glucuronate interconversions
1. Pectin pectylhydrolase (rxn15321_c), EC 3.1.1.11
   Pectin + H2O <-> Methanol + Pectate  (cytosol)
   Genes: rup:DTQ70_21470
2. GALU (rxn38117_c), EC 2.7.7.9
   UTP + Glucose-1-phosphate <-> PPi + UDP-glucose  (cytosol)
   Genes: gva:HMPREF0424_0790

Sulfur metabolism
1. alkanesulfonate, reduced-FMN:oxygen oxidoreductase (rxn07204_c), EC 1.14.14.5
   Alkanesulfonate + O2 + FMNH2 <-> FMN + RCHO + H2O + Sulfite  (cytosol)
   Genes: pam:PANA_1376

Styrene degradation
1. Acrylamidase (rxn38278_c), EC 3.5.1.4
   Acrylamide + H2O -> Acrylate + NH3  (cytosol)
   Genes: lagg:B0E33_10030 or vei:Veis_0353

Tryptophan metabolism
1. Indole Acetamide Hydrolase (rxn38702_c), EC 3.5.1.4
   Indole-3-acetamide + H2O -> Indoleacetate + NH3  (cytosol)
   Genes: lagg:B0E33_10030 or vei:Veis_0353

lactose degradation II
1. 3-Ketolactose Hydrolase (rxn38162_c), EC 3.2.1.23
   3-Ketolactose + H2O <-> beta-D-Glucose + 3-Keto-beta-D-galactose  (cytosol)
   Genes: bbf:BBB_0459

Sphingolipid metabolism
1. R06099 (rxn15402_c), EC 3.2.1.23
   LacCer + H2O <-> alpha-D-Galactose + Glucocerebroside  (cytosol)
   Genes: bbf:BBB_0459
2. Sulfatide sulfohydrolase (rxn06798_c), EC 3.1.6.1, 3.1.6.8
   Sulfatide + H2O <-> Cerebroside + Sulfate + H+  (cytosol)
   Genes: vir:X953_15095

Cyanoamino acid metabolism
1. (R)-Prunasin beta-D-glucohydrolase (rxn15343_c), EC 3.2.1.118
   H2O + (R)-Prunasin <-> Mandelonitrile + ALPHA-D-GLUCOSE  (cytosol)
   Genes: noa:BKM31_32915 or now:GBF35_11770
2. amygdalin beta-glucosidase (rxn15387_c), EC 3.2.1.117
   (R)-Prunasin + ALPHA-D-GLUCOSE <-> (R)-Amygdalin + H2O  (cytosol)
   Genes: noa:BKM31_32915 or now:GBF35_11770

Phenylpropanoid biosynthesis
1. Beta-D-Glucosyl-2-Coumarinate Glucohydrolase (rxn33569_c), EC 3.2.1.21
   beta-D-Glucosyl-2-coumarinate + H2O <-> 2-Coumarinate + beta-D-Glucose  (cytosol)
   Genes: noa:BKM31_32915 or now:GBF35_11770

Caprolactam degradation
1. epsilon-Caprolactone lactonohydrolase (rxn02663_c), EC 3.1.1.-, 3.1.1.17
   2-Oxepanone + H2O -> 6-Hydroxyhexanoate + H+  (cytosol)
   Genes: lmoi:VV02_08280

Steroid hormone biosynthesis
1. Estrone 3-sulfate sulfohydrolase (rxn02798_c), EC 3.1.6.1, 3.1.6.2
   Estrone 3-sulfate + H2O -> Estrone + Sulfate + H+  (cytosol)
   Genes: vir:X953_15095

ribose phosphorylation
1. D-Ribose Pyranase (rxn11775_c), EC 5.-.-.-, 5.4.99.-, 5.4.99.62
   Ribose <-> beta-D-Ribofuranose  (cytosol)
   Genes: gva:HMPREF0424_1335

Butanoate metabolism
1. 4-Hydroxybutanoate:NAD+ oxidoreductase (rxn38972_c), EC 1.1.1.61, 1.2.1.16
   4-Oxobutanoate + NADH + H+ <-> 4-Hydroxybutanoate + NAD  (cytosol)
   Genes: gva:HMPREF0424_0561
2. butanal dehydrogenase (rxn34627_c), EC 1.2.1.10, 1.2.1.57, 1.2.1.87
   Butanal + NAD + CoA <-> NADH + H+ + Butyryl-CoA  (cytosol)
   Genes: gva:HMPREF0424_0254

Nitrotoluene degradation
1. rxn07824 (rxn07824_c), EC 1.12.99.6, 1.2.7.1, 1.2.99.2
   2,4-Diamino-6-nitrotoluene <-> 2,4-Diamino-6-hydroxylaminotoluene  (cytosol)
   Genes: cthm:CFE_0172

Ubiquinone and other terpenoid-quinone biosynthesis
1. Tyrosine Transaminase (rxn37937_c), EC 2.6.1.1, 2.6.1.5, 2.6.1.57
   L-Tyrosine + 2-Oxoglutarate <-> L-Glutamate + p-hydroxyphenylpyruvate  (cytosol)
   Genes: gva:HMPREF0424_0235 or gva:HMPREF0424_1220
2. rxn04673 (rxn04673_c), EC 2.5.1.-
   1-4-Dihydroxy-2-naphthoate + Phytyl diphosphate -> Demethylphylloquinone + CO2 + PPi + 2 H+  (cytosol)
   Genes: gva:HMPREF0424_0615

Histidine metabolism
1. 5-Amino-2-oxopentanoate:2-oxoglutarate aminotransferase (rxn38148_c), EC 2.6.1.9
   imidazole acetol-phosphate + L-Glutamate <-> L-histidinol-phosphate + 2-Oxoglutarate  (cytosol)
   Genes: gva:HMPREF0424_0235
2. L-Histidine Carboxy-Lyase (Histamine-Forming) (rxn00866_c), EC 4.1.1.22, 4.1.1.28
   H+ + L-Histidine -> Histamine + CO2  (cytosol)

D-Alanine metabolism
1. ALAR (rxn38030_c), EC 5.1.1.1
   L-Alanine <-> D-Alanine  (cytosol)
   Genes: rrs:RoseRS_2559 or coa:DR71_1499 or gva:HMPREF0424_1052
2. ALAALAr (rxn38070_c), EC 6.3.2.4
   ATP + 2 D-Alanine -> Ala-Ala + ADP + Phosphate + H+  (cytosol)
   Genes: gva:HMPREF0424_1233

molybdenum cofactor biosynthesis
1. ATP:molybdopterin adenylyltransferase (rxn16574_c), EC 2.7.7.75
   Molybdopterin + ATP <-> 5'-O-{[({[(5aR,8R,9aR)-2-amino-4-oxo-6-sulfanyl-7-sulfido-3,5,5a,8,9a,10-hexahydro-4H-pyrano[3,2-g]pteridin-8-yl]methoxy}phosphinato)oxy]phosphinato}adenosine + PPi  (cytosol)
   Genes: bbay:A4V04_07180
2. Adenylyl-Molybdopterin:Molybdate Molybdate Transferase (Amp-Forming) (rxn16583_c), EC 2.10.1.1
   Molybdate + 5'-O-{[({[(5aR,8R,9aR)-2-amino-4-oxo-6-sulfanyl-7-sulfido-3,5,5a,8,9a,10-hexahydro-4H-pyrano[3,2-g]pteridin-8-yl]methoxy}phosphinato)oxy]phosphinato}adenosine + H+ <-> Mo-molybdopterin + H2O + AMP  (cytosol)
   Genes: aai:AARI_04680 or iva:Isova_2221

Chlorocyclohexane and chlorobenzene degradation
1. Chloroacetic acid halidohydrolase (rxn03599_c), EC 3.8.1.2, 3.8.1.3
   Chloroacetic acid + H2O <-> Cl- + Glycolate + H+  (cytosol)
   Genes: gva:HMPREF0424_0848

Fatty Acid Degradation
1. Acetyl-Coa C-Acyltransferase, Putative / 3-Ketoacyl-Coa Thiolase, Putative (rxn31210_c), EC 2.3.1.9
   2 Acetyl-CoA <-> Acetoacetyl-CoA + CoA  (cytosol)
   Genes: gva:HMPREF0424_0362
2. primary_alcohol:NAD+ oxidoreductase (rxn05871_c), EC 1.1.1.1, 1.1.1.71
   1-Alcohol + NAD <-> NADH + H+ + RCHO  (cytosol)
   Genes: gva:HMPREF0424_0254

Fatty acid elongation
1. Acetyl-Coa C-Acyltransferase, Putative / 3-Ketoacyl-Coa Thiolase, Putative (rxn19980_c), EC 2.3.1.16, 2.3.1.9
   Butyryl-CoA + Acetyl-CoA <-> 3-Oxohexanoyl-CoA + CoA  (cytosol)
   Genes: gva:HMPREF0424_0362

enterobacterial common antigen biosynthesis
1. Udp-N-Acetyl-D-Glucosamine:Undecaprenyl-Phosphate N-Acetyl-D-Glucosamine Phosphotransferase (rxn08040_c), EC 2.7.8.33
   UDP-N-acetylglucosamine + Undecaprenylphosphate <-> Undecaprenyl diphospho N-acetyl-glucosamine + UMP  (cytosol)
   Genes: gva:HMPREF0424_1083

Synthesis and degradation of ketone bodies
1. Hydroxymethylglutaryl Coa Synthase, Mitochondrial (rxn30395_c), EC 2.3.3.10, 4.1.3.5
   H2O + Acetyl-CoA + Acetoacetyl-CoA -> CoA + H+ + HMG-CoA  (cytosol)
   Genes: gva:HMPREF0424_0359

Chloroalkane and chloroalkene degradation
1. cis-3-Chloro-2-propene-1-ol:NAD+ oxidoreductase (rxn14089_c), EC 1.1.1.1
   cis-3-Chloro-2-propene-1-ol + NAD <-> cis-3-Chloroallyl aldehyde + NADH + H+  (cytosol)
   Genes: gva:HMPREF0424_0254
2. Reduced Ferredoxin:Acetylene Oxidoreductase (Atp-Hydrolysing) (rxn06926_c), EC 1.18.6.1
   Ethyne + H2O + ATP + H+ + Reducedferredoxin <-> Ethylene + ADP + Phosphate + Oxidizedferredoxin  (cytosol)
   Genes: mdv:C5Q96_04625

Naphthalene degradation
1. Alcohol:Nad+ Oxidoreductase (rxn31891_c), EC 1.1.1.1
   (2-Naphthyl)methanol + NAD <-> 2-Naphthaldehyde + NADH + H+  (cytosol)
   Genes: gva:HMPREF0424_0254
2. 1-Hydroxymethylnaphthalene:Nad+ Oxidoreductase (rxn04726_c), EC 1.1.1.1
   1-Naphthalenemethanol + NAD <-> 1-Naphthaldehyde + NADH + H+  (cytosol)
   Genes: gva:HMPREF0424_0254

Biotin metabolism
1. Biotin:CoA ligase (AMP-forming) (rxn00792_c), EC 6.2.1.11, 6.3.4.10, 6.3.4.11
   BIOT + ATP -> Biotinyl-5-AMP + PPi  (cytosol)
   Genes: wci:WS105_0555 or gva:HMPREF0424_1201
2. Biotinyl-5'-AMP:apo-[carboxylase] ligase (AMP-forming) (rxn06864_c), EC 6.3.4.10, 6.3.4.11, 6.3.4.15
   Apo-[carboxylase] + Biotinyl-5-AMP <-> AMP + 2 H+ + Holo-[carboxylase]  (cytosol)
   Genes: wci:WS105_0555 or gva:HMPREF0424_1201

Taurine and hypotaurine metabolism
1. Acetyl-Coa:Phosphate Acetyltransferase (rxn34298_c), EC 2.3.1.8
   Phosphate + Acetyl-CoA <-> CoA + Acetylphosphate  (cytosol)
   Genes: gva:HMPREF0424_0624
2. Acetate Kinase (Ec:2.7.2.1) (rxn34299_c), EC 2.7.2.15
   ATP + Acetate <-> ADP + Acetylphosphate  (cytosol)
   Genes: gva:HMPREF0424_0623

glycerol degradation V
1. Phosphoenolpyruvate:glycerone phosphotransferase (rxn00745_c), EC 2.7.1.121
   Glycerone + Phosphoenolpyruvate -> Pyruvate + Glycerone-phosphate  (cytosol)
   Genes: cug:C1N91_08300

cyanate degradation
1. Carbonic acid hydro-lyase (rxn37640_c), EC 4.2.1.1
   H+ + H2CO3 <-> H2O + CO2  (cytosol)
   Genes: gva:HMPREF0424_0017

Glycosphingolipid biosynthesis - ganglio series
1. N-Acetyl-D-galactosaminyl-(N-acetylneuraminyl)-D-galactosyl-D- glucosylceramide N-acetylhexosaminohydrolase (rxn15478_c), EC 3.2.1.52
   GM2 + H2O <-> N-Acetyl-beta-D-galactosamine + GM3  (cytosol)
   Genes: vig:BKP57_05100

Butirosin and neomycin biosynthesis
1. FMN reductase (rxn13939_c), EC 1.5.1.-, 1.5.1.29, 1.5.1.38
   NADPH + FMN + H+ <-> NADP + FMNH2  (cytosol)
   Genes: gvg:HMPREF0421_20229

Zeatin biosynthesis
1. delta2-isopentenyl-diphosphate:tRNA isopentenyltransferase (rxn14073_c), EC 2.5.1.75
   tRNA + DMAPP <-> tRNA containing 6-isopentenyladenosine + PPi  (cytosol)
   Genes: gva:HMPREF0424_1090

superpathway of indole-3-acetate conjugate biosynthesis
1. rxn46381_c
   ATP + L-Leucine + Indoleacetate -> PPi + AMP + H+  (cytosol)

superpathway of chorismate metabolism
1. rxn47399_c, EC 2.6.1.85
   L-Glutamate -> L-Glutamine + Chorismate  (cytosol)

sulfide oxidation IV (metazoa)
1. rxn40668_c
   GSH + H2S2O3 <-> S-Sulfanylglutathione + Sulfite  (cytosol)

assimilatory sulfate reduction II
1. SULFITE-REDUCTASE-FERREDOXIN-RXN (rxn27266_c), EC 1.8.7.1
   6 Oxidized-ferredoxins + 3 H2O + H2S <-> 6 Reduced-ferredoxins + 6 H+ + Sulfite  (cytosol)

lovastatin biosynthesis
1. Acyl-Coa:Malonyl-Coa C-Acyltransferase (Decarboxylating, Oxoacyl- And Enoyl-Reducing, Thioester-Hydrolysing) (rxn07217_c), EC 2.3.1.161
   11 NADPH + S-Adenosyl-L-methionine + Acetyl-CoA + 18 H+ + 8 Malonyl-CoA -> Dihydromonacolin L + 6 H2O + 11 NADP + 9 CoA + 8 CO2 + S-Adenosyl-homocysteine  (cytosol)

oleate biosynthesis III (cyanobacteria)
1. glycerol-3-phosphate acyltransferase (C18:0) (rxn34959_c)
   Glycerol-3-phosphate + Stearoyl-[acyl-carrier protein] <-> ACP + 1-octadecanoyl-sn-glycerol 3-phosphate  (cytosol)

Steroid biosynthesis
1. (S)-2,3-Epoxysqualene mutase (cyclizing, cycloartenol-forming) (rxn02291_c), EC 5.4.99.8
   Squalene 2,3-oxide <-> Cycloartenol  (cytosol)

archaetidylserine and archaetidylethanolamine biosynthesis
1. rxn45744_c
   16 Oxidized-ferredoxins + (2S)-2,3-bis{[(3R,7R,11R)-3,7,11,15-tetramethylhexadecyl]oxy}propyl phosphate <-> 16 H+ + 2,3-Bis-O-(geranylgeranyl)glycerol 1-phosphate + 16 Reduced-ferredoxins  (cytosol)

hydrogen sulfide biosynthesis I
1. RXN0-6945 (rxn26463_c)
   H+ + Mercaptopyruvate <-> Pyruvate + H2S  (cytosol)

superpathway of phospholipid biosynthesis I (bacteria)
1. Cytidine Diphosphoglyceride Pyrophosphorylase (rxn36661_c), EC 2.7.7.41
   CTP + (2R)-2,3-bis(octadecanoyloxy)propyl phosphate <-> PPi + CDP-1,2-dioctadecanoylglycerol  (cytosol)

hydrogen sulfide biosynthesis II (mammalian)
1. rxn45238_c
   L-Cysteine <-> H2S + (2R)-2-azaniumyl-4-{[(2R)-2-azaniumyl-2-carboxylatoethyl]sulfanyl}butanoate  (cytosol)

superpathway of coenzyme A biosynthesis III (mammals)
1. type III pantothenate kinase (rxn42076_c), EC 2.7.1.33
   ADP + H+ -> ATP + PAN  (cytosol)

sulfur oxidation II (Fe+3-dependent)
1. SULFFEOXIDO-RXN (rxn27261_c)
   3 H2O + 4 fe3 + S-Sulfanylglutathione -> GSH + 5 H+ + Sulfite + 4 Fe2+  (cytosol)

nitrite-dependent anaerobic methane oxidation
1. R09996 (rxn16842_c)
   2 NO <-> O2 + N2  (cytosol)

hydrogen production I
1. bifurcating [FeFe] hydrogenase (rxn22535_c), EC 1.12.1.4
   NAD + 2 H2 + 2 Oxidized-ferredoxins <-> NADH + 3 H+ + 2 Reduced-ferredoxins  (cytosol)